Amino sugar and nucleotide sugar metabolism in Helicobacter pylori XZ274
Subsystem of 1127122.3 (emmamglass/PATHGENN), a genome-scale metabolic model of Helicobacter pylori XZ274. It holds 16 reactions and 12 genes.
The model file names no subsystems; reactions are grouped by the subsystem or pathway that their identifiers have in BiGG, VMH, KEGG or MetaCyc, so a group may be only a fragment of its pathway.
Gene identifiers with a prefix, such as cji:CJSA_1085, appear to be sequence matches in KEGG and can belong to other species.

1. CTP:N-acetylneuraminate cytidylyltransferase, EC 2.7.7.43
   5-acetamido-3,5-dideoxy-D-glycero-beta-D-galacto-non-2-ulopyranosonate + CTP → CMP-N-acetylneuraminate + PPi + H+  (cytosol)
   Genes: cji:CJSA_1085

2. Ctp:N-Glycoloylneuraminate Cytidylyltransferase, EC 2.7.7.43
   NeuNGc + CTP → CMP-NeuNGc + PPi + H+  (cytosol)
   Genes: cji:CJSA_1085

3. chitobiose N-acetylglucosaminohydrolase, EC 3.2.1.52
   Chitobiose + H2O ⇌ 2 N-Acetyl-beta-D-glucosamine  (cytosol)
   Genes: gdj:Gdia_1396

4. UDP-N-acetylmuramate:NADP+ oxidoreductase, EC 1.1.1.158, 1.3.1.98
   NADP + UDP-MurNAc ⇌ UDP-N-acetylglucosamine enolpyruvate + NADPH + H+  (cytosol)
   Genes: hey:MWE_1595

5. UDP-N-acetylmuramate:NADP+ oxidoreductase, EC 1.1.1.158, 1.3.1.98
   UDP-MurNAc + NAD ⇌ NADH + H+ + UDP-N-acetylglucosamine enolpyruvate  (cytosol)
   Genes: hey:MWE_1595

6. Udp-4-Amino-4,6-Dideoxy-N-Acetyl-Beta-L-Altrosamine:2-Oxoglutarate Aminotransferase, EC 2.6.1.92
   UDP-2-acetamido-4-amino-2,4,6-trideoxy-beta-L-altrose + 2-Oxoglutarate ⇌ L-Glutamate + UDP-2-acetamido-2,6-dideoxy-beta-L-arabino-4-hexulose  (cytosol)
   Genes: hey:MWE_1267

7. CDP-4-dehydro-3,6-dideoxy-D-glucose:NAD+ 3-oxydoreductase, EC 1.17.1.1
   CDP-4-dehydro-3,6-dideoxy-D-glucose + H2O + NAD ⇌ CDP-4-dehydro-6-deoxy-D-glucose + NADH + H+  (cytosol)
   Genes: app:CAP2UW1_1324

8. CDP-4-dehydro-3,6-dideoxy-D-glucose:NADP+ 3-oxydoreductase, EC 1.17.1.1
   H2O + NADP + CDP-4-dehydro-3,6-dideoxy-D-glucose ⇌ NADPH + H+ + CDP-4-dehydro-6-deoxy-D-glucose  (cytosol)
   Genes: app:CAP2UW1_1324

9. Phosphoglucosamine Mutase, EC 5.4.2.10
   D-Glucosamine phosphate ⇌ D-Glucosamine1-phosphate  (cytosol)
   Genes: hey:MWE_0114

10. Glucosamine-1-Phosphate N-Acetyltransferase, EC 2.3.1.157
   Acetyl-CoA + D-Glucosamine1-phosphate → CoA + H+ + N-Acetyl-D-glucosamine1-phosphate  (cytosol)
   Genes: hey:MWE_0825

11. Udp-N-Acetylglucosamine Diphosphorylase, EC 2.7.7.23
   N-Acetyl-D-glucosamine1-phosphate + UTP ⇌ PPi + UDP-N-acetylglucosamine  (cytosol)
   Genes: hey:MWE_0825

12. Udp-N-Acetylglucosamine Hydro-Lyase (Inverting; Udp-2-Acetamido-2,6-Dideoxy-Beta-L-Arabino-Hexos-4-Ulose-Forming), EC 4.2.1.115
   UDP-N-acetylglucosamine → UDP-2-acetamido-2,6-dideoxy-beta-L-arabino-4-hexulose + H2O  (cytosol)
   Genes: hpyd:HPOKI128_04045

13. Phosphoenolpyruvate:Udp-N-Acetyl-D-Glucosamine 1-Carboxyvinyl-Transferase, EC 2.5.1.7
   UDP-N-acetylglucosamine + Phosphoenolpyruvate → UDP-N-acetylglucosamine enolpyruvate + Phosphate  (cytosol)
   Genes: hey:MWE_0860

14. UDP-2,4-bis(acetamido)-2,4,6-trideoxy-beta-L-altropyranose hydrolase, EC 3.6.1.57
   UDP-2,4-bis(acetamido)-2,4,6-trideoxy-beta-L-altropyranose + H2O ⇌ 2,4-Bis(acetamido)-2,4,6-trideoxy-beta-L-altropyranose + UDP  (cytosol)
   Genes: hey:MWE_0407

15. phosphoenolpyruvate:2,4-bis(acetylamino)-2,4,6-trideoxy-beta-L-altropyranose transferase (phosphate-hydrolysing, 2,7-acetylamino-transfering, 2-carboxy-2-oxoethyl-forming), EC 2.5.1.97
   Phosphoenolpyruvate + 2,4-Bis(acetamido)-2,4,6-trideoxy-beta-L-altropyranose + H2O → 5,7-Bis(acetylamino)-3,5,7,9-tetradeoxy-L-glycero-alpha-L-manno-2-nonulopyranosonic acid + Phosphate  (cytosol)
   Genes: hey:MWE_0252

16. CTP:pseudaminate cytidylyltransferase, EC 2.7.7.81
   CTP + 5,7-Bis(acetylamino)-3,5,7,9-tetradeoxy-L-glycero-alpha-L-manno-2-nonulopyranosonic acid → CMP-5,7-diacetamido-3,5,7,9-tetradeoxy-L-glycero-alpha-L-manno-non-2-ulopyranosonate + PPi + H+  (cytosol)
   Genes: hey:MWE_0406